Jol_et_al2012_Yeast_network_EFM_NET_analysis (tlubitz/parameter_balancing): Valine, leucine, and isoleucine metabolism
Organism: an organism or community that the file does not name
14 reactions.
The model file names no subsystems; reactions are grouped by the subsystem or pathway that their identifiers have in BiGG, VMH, KEGG or MetaCyc, so a group may be only a fragment of its pathway.

1. Valine transaminase, EC 2.6.1.42, 2.6.1.6
   akg + val-L -> 3mob + glu-L  (cytoplasm)

2. 2-isopropylmalate synthase, EC 2.3.3.13
   3mob + accoa + h2o <-> 3c3hmp + coa + h  (cytoplasm)

3. Leucine transaminase, EC 2.6.1.42, 2.6.1.6, 2.6.1.67
   akg + leu-L -> 4mop + glu-L  (cytoplasm)

4. 2-Oxo-4-methyl-3-carboxypentanoate decarboxylation, EC 1.1.1.85
   3c4mop + h2o + h <-> 4mop + co2tot  (cytoplasm)

5. 3-isopropylmalate dehydratase, EC 4.2.1.33
   3c2hmp -> 2ippm + h2o  (cytoplasm)

6. 2-isopropylmalate hydratase, EC 4.2.1.33
   2ippm + h2o -> 3c3hmp  (cytoplasm)

7. 3-isopropylmalate dehydrogenase, EC 1.1.1.85
   3c2hmp + nad <-> 3c4mop + h + nadh  (cytoplasm)

8. Isoleucine transaminase, EC 2.6.1.42
   akg + ile-L -> 3mop + glu-L  (cytoplasm)

9. Acetolactate synthase  mitochondrial, EC 2.2.1.6
   h2o + h + 2 pyr <-> alac-S + co2tot  (mitochondrion)

10. Acetohydroxy acid isomeroreductase  mitochondrial, EC 1.1.1.383, 1.1.1.86
   alac-S + h + nadph <-> 23dhmb + nadp  (mitochondrion)

11. Dihydroxy acid dehydratase  2 3 dihydroxy 3 methylbutanoate   mitochondrial, EC 4.2.1.9
   23dhmb <-> 3mob + h2o  (mitochondrion)

12. 2 aceto 2 hydroxybutanoate synthase  mitochondrial, EC 2.2.1.6
   2obut + h2o + h + pyr <-> 2ahbut + co2tot  (mitochondrion)

13. Ketol acid reductoisomerase  2 Aceto 2 hydroxybutanoate   mitochondrial, EC 1.1.1.86
   2ahbut + h + nadph <-> 23dhmp + nadp  (mitochondrion)

14. Dihydroxy acid dehydratase  2 3 dihydroxy 3 methylpentanoate   mitochondrial, EC 4.2.1.9
   23dhmp <-> 3mop + h2o  (mitochondrion)